One subsystem of Gut microbiome atlas model msp_0711c, a genome-scale metabolic model of Rikenella microfusus (metagenomic species pangenome msp_0711c): 14 reactions.
The model file names no subsystems; reactions are grouped by the subsystem or pathway that their identifiers have in BiGG, VMH, KEGG or MetaCyc, so a group may be only a fragment of its pathway.

- 2 NAD + CoA + Mevalonic acid <-> 2 NADH + 2 H+ + HMG-CoA in the cytosol. (R)-Mevalonate:NAD+ oxidoreductase (CoA-acetylating) (EC 1.1.1.88), no gene assigned.
- ATP + Mevalonic acid -> ADP + 5-phosphomevalonate in the cytosol. ATP:(R)-mevalonate 5-phosphotransferase (EC 2.7.1.36), no gene assigned.
- ATP + 5-phosphomevalonate <-> ADP + 5-diphosphomevalonate in the cytosol. ATP:(R)-5-phosphomevalonate phosphotransferase (EC 2.7.4.2), no gene assigned.
- ATP + 5-diphosphomevalonate -> ADP + Phosphate + CO2 + Isopentenyldiphosphate in the cytosol. ATP:(R)-5-diphosphomevalonate carboxy-lyase (dehydrating) (EC 4.1.1.33), no gene assigned.
- Isopentenyldiphosphate + DMAPP -> PPi + Geranyldiphosphate in the cytosol. Dimethylallyl-diphosphate:isopentenyl-diphosphate (EC 2.5.1.1, 2.5.1.10, 2.5.1.29), no gene assigned.
- Isopentenyldiphosphate + Geranyldiphosphate -> PPi + Farnesyldiphosphate in the cytosol. Geranyl-diphosphate:isopentenyl-diphosphate geranyltrans-transferase (EC 2.5.1.1, 2.5.1.10, 2.5.1.29), no gene assigned.
- Isopentenyldiphosphate + Farnesyldiphosphate -> PPi + Geranylgeranyl diphosphate in the cytosol. trans,trans-Farnesyl-diphosphate:isopentenyl-diphosphate (EC 2.5.1.29), no gene assigned.
- 7 Isopentenyldiphosphate + Farnesyldiphosphate -> 7 PPi + all trans Decaprenyl diphosphate in the cytosol. decaprenyl synthase (EC 2.5.1.91), no gene assigned.
- Isopentenyldiphosphate + Geranyldiphosphate -> PPi + (2Z,6E)-Farnesyl diphosphate in the cytosol. Z-farnesyl diphosphate synthase (EC 2.5.1.68), no gene assigned.
- 7 Isopentenyldiphosphate + trans,trans,cis-Geranylgeranyl diphosphate -> 7 PPi + Bactoprenyl diphosphate in the cytosol. di-trans,poly-cis-Decaprenyl-diphosphate:isopentenyl-diphosphate (EC 2.5.1.31), no gene assigned.
- ATP + 4--cytidine5-diphospho-2-C-methyl-D-erythritol <-> ADP + 2-phospho-4--cytidine5-diphospho-2-C-methyl-D-erythritol in the cytosol. ATP: 4-(Cytidine 5'-diphospho)-2-C-methyl-D-erythritol (EC 2.7.1.148), no gene assigned.
- NADP + 2-C-methyl-D-erythritol4-phosphate <-> NADPH + H+ + 1-deoxy-D-xylulose5-phosphate in the cytosol. 1-Deoxy-D-xylulose-5-phosphate isomeroreductase (EC 1.1.1.267), no gene assigned.
- NADPH + H+ + 1-Hydroxy-2-methyl-2-butenyl 4-diphosphate -> H2O + NADP + Isopentenyldiphosphate in the cytosol. isopentenyl-diphosphate:NAD(P)+ oxidoreductase (EC 1.17.1.2), no gene assigned.
- NADH + H+ + 1-Hydroxy-2-methyl-2-butenyl 4-diphosphate -> H2O + NAD + DMAPP in the cytosol. 1-hydroxy-2-methyl-2-(E)-butenyl 4-diphosphate reductase (dmpp) (EC 1.17.1.2), no gene assigned.

Subsystem: Terpenoid backbone biosynthesis